Phycisphaera-mikurensis (paromita98/RECONSTRUCTION-OF-GENOME-SCALE-METABOLIC-MODEL): bisabolene biosynthesis (engineered)
Organism: Phycisphaera mikurensis
4 reactions.

1. Isopentenyl-diphosphate delta3-delta2-isomerase, EC 5.3.3.2
   Isopentenyldiphosphate ⇌ DMAPP  (cytosol)

2. Dimethylallyl-diphosphate:isopentenyl-diphosphate, EC 2.5.1.1
   Isopentenyldiphosphate + DMAPP ⇌ H+ + PPi + Geranyldiphosphate  (cytosol)

3. Geranyl-diphosphate:isopentenyl-diphosphate geranyltrans-transferase, EC 2.5.1.10
   Isopentenyldiphosphate + Geranyldiphosphate → H+ + PPi + Farnesyldiphosphate  (cytosol)

4. Isopentenyl phosphate isomerase, EC 5.3.3.2
   Isopentenyl phosphate ⇌ DMAP  (cytosol)